One subsystem of EMBL GEMs Gordonibacter massiliensis Marseille P2775, a genome-scale metabolic model of Gordonibacter massiliensis Marseille P2775: 9 reactions and 9 genes.
The model file names no subsystems; reactions are grouped by the subsystem or pathway that their identifiers have in BiGG, VMH, KEGG or MetaCyc, so a group may be only a fragment of its pathway.

1. 1-(5-phosphoribosyl)-5-[(5-phosphoribosylamino)methylideneamino)imidazole-4-carboxamide isomerase, EC 5.3.1.16
   1-(5-Phosphoribosyl)-5-[(5-phosphoribosylamino)methylideneamino]imidazole-4-carboxamide <-> 5-[(5-phospho-1-deoxyribulos-1-ylamino)methylideneamino]-1-(5-phosphoribosyl)imidazole-4-carboxamide  (cytosol)
   Genes: WP_080145343.1

2. Imidazole-glycerol-3-phosphate synthase, EC 4.1.3.-
   L-Glutamine + 5-[(5-phospho-1-deoxyribulos-1-ylamino)methylideneamino]-1-(5-phosphoribosyl)imidazole-4-carboxamide -> 5-Amino-1-(5-Phospho-D-ribosyl)imidazole-4-carboxamide + D-erythro-1-(Imidazol-4-yl)glycerol 3-phosphate + L-Glutamate + H+  (cytosol)
   Genes: WP_080144972.1 or WP_080144973.1 or (WP_080144972.1 and WP_080144973.1)

3. Imidazoleglycerol-phosphate dehydratase, EC 4.2.1.19
   D-erythro-1-(Imidazol-4-yl)glycerol 3-phosphate -> H2O + 3-(Imidazol-4-yl)-2-oxopropyl phosphate  (cytosol)
   Genes: WP_080144971.1

4. Histidinol-phosphate transaminase, EC 2.6.1.9
   L-Glutamate + 3-(Imidazol-4-yl)-2-oxopropyl phosphate -> 2-Oxoglutarate + L-Histidinol phosphate  (cytosol)
   Genes: WP_080144970.1

5. Histidinol-phosphatase, EC 3.1.3.15
   H2O + L-Histidinol phosphate -> L-Histidinol + Phosphate  (cytosol)
   Genes: WP_080144971.1

6. Histidinol dehydrogenase, EC 1.1.1.23
   H2O + L-Histidinol + 2 NAD+ -> 3 H+ + L-Histidine + 2 NADH  (cytosol)
   Genes: WP_080144969.1

7. Phosphoribosylpyrophosphate synthetase, EC 2.7.6.1
   ATP + Alpha-D-Ribose 5-phosphate <-> AMP + H+ + 5-Phospho-alpha-D-ribose 1-diphosphate  (cytosol)
   Genes: WP_080145225.1

8. ATP phosphoribosyltransferase, EC 2.4.2.17
   ATP + 5-Phospho-alpha-D-ribose 1-diphosphate -> Diphosphate + 1-(5-Phosphoribosyl)-ATP  (cytosol)
   Genes: WP_080145342.1

9. Phosphoribosyl-ATP pyrophosphatase, EC 3.6.1.31
   H2O + 1-(5-Phosphoribosyl)-ATP -> H+ + Diphosphate + 1-(5-Phosphoribosyl)-AMP  (cytosol)
   Genes: WP_080144975.1

Genes: WP_080145342.1, WP_080144969.1, WP_080144971.1, WP_080144970.1, WP_080144972.1, WP_080144973.1, WP_080144975.1, WP_080145343.1, WP_080145225.1

Subsystem: Histidine metabolism